One subsystem of Path2Models BMID000000141897, a genome-scale metabolic model of Halogeometricum borinquense (strain ATCC 700274 / DSM 11551 / JCM 10706 / PR3): 2 reactions and 6 genes.
The model assigns no subsystems; reactions are grouped by the KEGG pathway of their KEGG reaction, so a group may be only a fragment of its pathway. Arrows are two-way because the pipeline did not curate directions.

1. L-tyrosine:2-oxoglutarate aminotransferase, EC 2.6.1.1, 2.6.1.5, 2.6.1.57, 2.6.1.9
   2-oxoglutarate + L-tyrosine zwitterion <-> 3-(4-hydroxyphenyl)pyruvate + L-glutamate  (intracellular)
   Genes: HBOR_RS07810 [Hbor_16150] or HBOR_RS10385 [Hbor_21520] or HBOR_RS16960 [Hbor_35280] or hisC [Hbor_19300]

2. Prephenate:NAD+ oxidoreductase(decarboxylating), EC 1.3.1.12, 1.3.1.43, 1.3.1.52
   prephenate + NAD(+) <-> NADH(2-) + CO(2) + 3-(4-hydroxyphenyl)pyruvate  (intracellular)
   Genes: HBOR_RS09215 [Hbor_19130] or MetaCyc_GCNS_1912_MONOMER

Subsystem: Novobiocin biosynthesis